One subsystem of EMBL GEMs Papillibacter cinnamivorans DSM 12816, a genome-scale metabolic model of Papillibacter cinnamivorans DSM 12816: 58 reactions and 50 genes.
The model file names no subsystems; reactions are grouped by the subsystem or pathway that their identifiers have in BiGG, VMH, KEGG or MetaCyc, so a group may be only a fragment of its pathway.

1. 4-aminobenzoate synthase, EC 4.1.3.38
   4-amino-4-deoxychorismate => 4-Aminobenzoate + H+ + Pyruvate  (cytosol)
   Genes: WP_084233931.1

2. 1-deoxy-D-xylulose 5-phosphate synthase, EC 2.2.1.7
   Glyceraldehyde 3-phosphate + H+ + Pyruvate => CO2 + 1-deoxy-D-xylulose 5-phosphate  (cytosol)
   Genes: WP_084235453.1

3. 1-deoxy-D-xylulose reductoisomerase, EC 1.1.1.267
   1-deoxy-D-xylulose 5-phosphate + H+ + NADPH => 2-C-methyl-D-erythritol 4-phosphate + NADP+  (cytosol)
   Genes: WP_084233527.1

4. 2-C-methyl-D-erythritol 4-phosphate cytidylyltransferase, EC 2.7.7.60
   2-C-methyl-D-erythritol 4-phosphate + CTP + H+ => 4-(cytidine 5'-diphospho)-2-C-methyl-D-erythritol + Diphosphate  (cytosol)
   Genes: WP_084233301.1

5. 4-(cytidine 5'-diphospho)-2-C-methyl-D-erythritol kinase, EC 2.7.1.148
   4-(cytidine 5'-diphospho)-2-C-methyl-D-erythritol + ATP => 2-phospho-4-(cytidine 5'-diphospho)-2-C-methyl-D-erythritol + ADP + H+  (cytosol)
   Genes: WP_084233438.1

6. 2-C-methyl-D-erythritol 2,4-cyclodiphosphate synthase, EC 4.6.1.12
   2-phospho-4-(cytidine 5'-diphospho)-2-C-methyl-D-erythritol => 2-C-methyl-D-erythritol 2,4-cyclodiphosphate + CMP  (cytosol)
   Genes: WP_084233543.1

7. 2C-methyl-D-erythritol 2,4 cyclodiphosphate dehydratase
   2-C-methyl-D-erythritol 2,4-cyclodiphosphate + NADH => 1-hydroxy-2-methyl-2-(E)-butenyl 4-diphosphate + H2O + NAD+  (cytosol)
   Genes: WP_084233150.1

8. 1-hydroxy-2-methyl-2-(E)-butenyl 4-diphosphate reductase (dmpp), EC 1.17.1.2
   H+ + 1-hydroxy-2-methyl-2-(E)-butenyl 4-diphosphate + NADH => Dimethylallyl diphosphate + H2O + NAD+  (cytosol)
   Genes: WP_084233299.1

9. Dimethylallyltranstransferase, EC 2.5.1.1
   Dimethylallyl diphosphate + Isopentenyl diphosphate => Geranyl diphosphate + Diphosphate  (cytosol)
   Genes: WP_084235455.1

10. Geranyltranstransferase, EC 2.5.1.10
   Geranyl diphosphate + Isopentenyl diphosphate => Farnesyl diphosphate + Diphosphate  (cytosol)
   Genes: WP_084235455.1

11. Octaprenyl pyrophosphate synthase, EC 2.5.1.90
   Farnesyl diphosphate + 5 Isopentenyl diphosphate => All-trans-Octaprenyl diphosphate + 5 Diphosphate  (cytosol)

12. 1,4-dihydroxy-2-naphthoate octaprenyltransferase
   1,4-Dihydroxy-2-naphthoate + All-trans-Octaprenyl diphosphate => 2-Demethylmenaquinone 8 + CO2 + H+ + Diphosphate  (cytosol)

13. S-adenosylmethione:2-demethylmenaquinone methyltransferase
   2-Demethylmenaquinone 8 + S-Adenosyl-L-methionine => S-Adenosyl-L-homocysteine + H+ + Menaquinone 8  (cytosol)
   Genes: WP_084233797.1

14. L-aspartate oxidase
   L-Aspartate + Menaquinone 8 => H+ + Iminoaspartate + Menaquinol 8  (cytosol)
   Genes: WP_084233619.1

15. Quinolinate synthase, EC 2.5.1.72
   Dihydroxyacetone phosphate + Iminoaspartate => 2 H2O + Phosphate + Quinolinate  (cytosol)
   Genes: WP_084233618.1

16. Nicotinate-nucleotide diphosphorylase (carboxylating), EC 2.4.2.19
   2 H+ + 5-Phospho-alpha-D-ribose 1-diphosphate + Quinolinate => CO2 + Nicotinate D-ribonucleotide + Diphosphate  (cytosol)
   Genes: WP_084233620.1

17. Undecaprenyl diphosphate synthase, EC 2.5.1, 2.5.1.31, 2.5.1.
   Farnesyl diphosphate + 8 Isopentenyl diphosphate => 8 Diphosphate + Undecaprenyl diphosphate  (cytosol)
   Genes: WP_084233148.1

18. 1-hydroxy-2-methyl-2-(E)-butenyl 4-diphosphate reductase (ipdp), EC 1.17.1.2
   H+ + 1-hydroxy-2-methyl-2-(E)-butenyl 4-diphosphate + NADH => H2O + Isopentenyl diphosphate + NAD+  (cytosol)
   Genes: WP_084233299.1

19. Aspartate 1-decarboxylase, EC 4.1.1.15
   L-Aspartate + H+ => Beta-Alanine + CO2  (cytosol)
   Genes: WP_084234182.1

20. Pantothenate synthase, EC 6.3.2.1
   Beta-Alanine + ATP + (R)-Pantoate => AMP + H+ + (R)-Pantothenate + Diphosphate  (cytosol)
   Genes: WP_084234389.1

21. Pantothenate kinase, EC 2.7.1.33
   ATP + (R)-Pantothenate => D-4'-Phosphopantothenate + ADP + H+  (cytosol)
   Genes: WP_084233129.1 or WP_084233989.1

22. Phosphopantothenate-cysteine ligase, EC 6.3.2.5
   D-4'-Phosphopantothenate + CTP + L-Cysteine => N-((R)-4-Phosphopantothenoyl)-L-cysteine + CMP + H+ + Diphosphate  (cytosol)
   Genes: WP_084233790.1 or WP_084233791.1

23. Phosphopantothenoylcysteine decarboxylase, EC 4.1.1.36
   N-((R)-4-Phosphopantothenoyl)-L-cysteine + H+ => CO2 + Pantetheine 4'-phosphate  (cytosol)
   Genes: WP_084233790.1 or WP_084233791.1

24. Pantetheine-phosphate adenylyltransferase, EC 2.7.7.3
   ATP + H+ + Pantetheine 4'-phosphate => Dephospho-CoA + Diphosphate  (cytosol)
   Genes: WP_084233416.1

25. Dephospho-CoA kinase, EC 2.7.1.24
   ATP + Dephospho-CoA => ADP + CoA + H+  (cytosol)
   Genes: WP_084233107.1

26. L-aspartate oxidase
   L-Aspartate + Ubiquinone-8 => H+ + Iminoaspartate + Ubiquinol-8  (cytosol)
   Genes: WP_084233619.1

27. L-aspartate oxidase, EC 1.5.99
   L-Aspartate + Fumarate => H+ + Iminoaspartate + Succinate  (cytosol)
   Genes: WP_084233619.1

28. L-aspartate oxidase, EC 1.4.3.16
   L-Aspartate + O2 => H+ + Hydrogen peroxide + Iminoaspartate  (cytosol)
   Genes: WP_084233619.1

29. Dihydrofolate synthase, EC 6.3.2.17
   ATP + Dihydropteroate + L-Glutamate => ADP + 7,8-Dihydrofolate + H+ + Phosphate  (cytosol)
   Genes: WP_084233718.1

30. Dihydrofolate reductase, EC 1.5.1.3
   7,8-Dihydrofolate + H+ + NADPH <=> NADP+ + 5,6,7,8-Tetrahydrofolate  (cytosol)
   Genes: WP_084234850.1

31. Erythrose 4-phosphate dehydrogenase, EC 1.2.1.72
   D-Erythrose 4-phosphate + H2O + NAD+ <=> 4-Phospho-D-erythronate + 2 H+ + NADH  (cytosol)
   Genes: WP_084235702.1

32. Erythronate 4-phosphate (4per) dehydrogenase, EC 1.1.1.290
   4-Phospho-D-erythronate + NAD+ <=> H+ + NADH + 2-Oxo-3-hydroxy-4-phosphobutanoate  (cytosol)
   Genes: WP_084234833.1

33. O-Phospho-4-hydroxy-L-threonine:2-oxoglutarate aminotransferase, EC 2.6.1.52
   L-Glutamate + 2-Oxo-3-hydroxy-4-phosphobutanoate <=> 2-Oxoglutarate + O-Phospho-4-hydroxy-L-threonine  (cytosol)
   Genes: WP_084234382.1

34. 4-Hydroxy-L-threonine synthase, EC 4.2.3.1
   H2O + O-Phospho-4-hydroxy-L-threonine => 4-Hydroxy-L-threonine + Phosphate  (cytosol)
   Genes: WP_084233282.1

35. GTP cyclohydrolase I, EC 3.5.4.16
   GTP + H2O => 2-Amino-4-hydroxy-6-(erythro-1,2,3-trihydroxypropyl)dihydropteridine triphosphate + Formate + H+  (cytosol)

36. Dihydroneopterin triphosphate pyrophosphatase, EC 3.6.1.67
   2-Amino-4-hydroxy-6-(erythro-1,2,3-trihydroxypropyl)dihydropteridine triphosphate + H2O => Dihydroneopterin monophosphate + H+ + Diphosphate  (cytosol)
   Genes: WP_084234530.1 or WP_084235521.1

37. Dihydroneopterin monophosphate dephosphorylase, EC 3.6.1.-
   Dihydroneopterin monophosphate + H2O => Dihydroneopterin + Phosphate  (cytosol)
   Genes: WP_084234530.1

38. GTP diphosphokinase, EC 2.7.6.5
   ATP + GTP => AMP + Guanosine 3'-diphosphate 5'-triphosphate + H+  (cytosol)
   Genes: WP_084234016.1 or WP_084234871.1

39. Guanosine-5'-triphosphate,3'-diphosphate diphosphatase, EC 3.6.1.40
   Guanosine 3'-diphosphate 5'-triphosphate + H2O => H+ + Phosphate + Guanosine 3',5'-bis(diphosphate)  (cytosol)
   Genes: WP_084233197.1

40. Guanosine-3',5'-bis(diphosphate) 3'-diphosphatase, EC 3.1.7.2
   H2O + Guanosine 3',5'-bis(diphosphate) => GDP + Diphosphate  (cytosol)

41. 3-methyl-2-oxobutanoate hydroxymethyltransferase, EC 2.1.2.11
   3-Methyl-2-oxobutanoate + H2O + 5,10-Methylenetetrahydrofolate => 2-Dehydropantoate + 5,6,7,8-Tetrahydrofolate  (cytosol)
   Genes: WP_084234184.1

42. 2-dehydropantoate 2-reductase, EC 1.1.1.169
   2-Dehydropantoate + H+ + NADPH => NADP+ + (R)-Pantoate  (cytosol)
   Genes: WP_084233462.1 or WP_084234883.1 or WP_084235388.1 or WP_084235399.1

43. NAD diphosphatase, EC 3.6.1.9
   H2O + NAD+ => AMP + 2 H+ + NMN  (cytosol)
   Genes: WP_084233906.1 or WP_084234876.1

44. NAD kinase, EC 2.7.1.23
   ATP + NAD+ => ADP + H+ + NADP+  (cytosol)
   Genes: WP_084235451.1

45. NAD synthase (nh3), EC 6.3.1.5
   ATP + Deamino-NAD+ + Ammonium => AMP + H+ + NAD+ + Diphosphate  (cytosol)
   Genes: WP_084234332.1

46. Nicotinamidase, EC 3.5.1.19
   H2O + Nicotinamide => Nicotinate + Ammonium  (cytosol)
   Genes: WP_084234961.1

47. Naphthoate synthase, EC 4.1.3.36
   O-Succinylbenzoyl-CoA => CoA + 1,4-Dihydroxy-2-naphthoate  (cytosol)

48. Pyridoxal kinase, EC 2.7.1.35
   ATP + Pyridoxal => ADP + H+ + Pyridoxal 5'-phosphate  (cytosol)
   Genes: WP_084233860.1

49. D-alanine transaminase
   D-Alanine + Pyridoxal 5'-phosphate => Pyridoxamine 5'-phosphate + Pyruvate  (cytosol)
   Genes: WP_084233131.1

50. Hypothetical enyme, EC 3.1.3.74
   H2O + Pyridoxamine 5'-phosphate => Phosphate + Pyridoxamine  (cytosol)

51. Pyridoxamine kinase, EC 2.7.1.35
   ATP + Pyridoxamine => ADP + H+ + Pyridoxamine 5'-phosphate  (cytosol)
   Genes: WP_084233860.1

52. Pyridoxamine 5'-phosphate oxidase, EC 1.4.3.5
   H2O + O2 + Pyridoxamine 5'-phosphate => Hydrogen peroxide + Ammonium + Pyridoxal 5'-phosphate  (cytosol)
   Genes: WP_084233572.1

53. Alanine transaminase
   L-Alanine + Pyridoxal 5'-phosphate => Pyridoxamine 5'-phosphate + Pyruvate  (cytosol)
   Genes: WP_084233131.1

54. Riboflavin kinase, EC 2.7.1.26
   ATP + Riboflavin => ADP + FMN + H+  (cytosol)
   Genes: WP_084233708.1 or WP_084234924.1

55. FMN adenylyltransferase, EC 2.7.7.2
   ATP + FMN + H+ => FAD + Diphosphate  (cytosol)
   Genes: WP_084234924.1

56. FMN reductase, EC 1.5.1.42
   FMN + H+ + NADH => Reduced FMN + NAD+  (cytosol)
   Genes: WP_084233675.1

57. Thiamine kinase, EC 2.7.1.89
   ATP + Thiamin => ADP + H+ + Thiamin monophosphate  (cytosol)
   Genes: WP_084233733.1

58. Thiamine-phosphate kinase, EC 2.7.4.16
   ATP + Thiamin monophosphate => ADP + Thiamine diphosphate  (cytosol)

Subsystem: Cofactor and Prosthetic Group Biosynthesis